Alanine, aspartate and glutamate metabolism in Clostridium sp. CAG:127
Subsystem of 1262774.0 (lanl/friendlyNets), a genome-scale metabolic model of Clostridium sp. CAG:127. It holds 12 reactions and 18 genes.
The model file names no subsystems; reactions are grouped by the subsystem or pathway that their identifiers have in BiGG, VMH, KEGG or MetaCyc, so a group may be only a fragment of its pathway.

reaction | equation | compartment | EC | gene rule | PMID
rxn00262_c0: L-Aspartic acid:oxygen oxidoreductase (deaminating) | O2 + H2O + L-Aspartate -> NH3 + H2O2 + Oxaloacetate | cytosol | 1.4.3.16, 1.4.3.2 | CCZ08774.1 | -
rxn00260_c0: L-Aspartate:2-oxoglutarate aminotransferase | 2-Oxoglutarate + L-Aspartate <-> L-Glutamate + Oxaloacetate | cytosol | 2.6.1.1 | CCZ06498.1 or CCZ07877.1 or CCZ07345.1 or CCZ07877.1 | -
rxn00555_c0: L-glutamine:D-fructose-6-phosphate isomerase (deaminating) | L-Glutamine + D-fructose-6-phosphate <-> L-Glutamate + D-Glucosamine phosphate | cytosol | 2.6.1.16 | CCZ05445.1 | -
rxn00187_c0: L-Glutamate:ammonia ligase (ADP-forming) | ATP + NH3 + L-Glutamate -> ADP + Phosphate + L-Glutamine + H+ | cytosol | 6.3.1.2 | CCZ09645.1 or CCZ08308.1 | -
rxn00416_c0: L-aspartate:L-glutamine amido-ligase (AMP-forming) | L-Glutamine + H2O + ATP + L-Aspartate -> L-Asparagine + PPi + AMP + L-Glutamate + 2 H+ | cytosol | 6.3.5.4 | CCZ08985.1 | -
rxn00184_c0: L-Glutamate:NADP+ oxidoreductase (deaminating) | H2O + NADP + L-Glutamate <-> NADPH + NH3 + 2-Oxoglutarate + H+ | cytosol | 1.4.1.3, 1.4.1.4 | CCZ07253.1 or CCZ08546.1 or CCZ08545.1 | -
rxn00085_c0: L-Glutamate:NADP+ oxidoreductase (transaminating) | NADP + 2 L-Glutamate <-> NADPH + 2-Oxoglutarate + L-Glutamine + H+ | cytosol | 1.4.1.13 | CCZ08545.1 and CCZ08546.1 | -
rxn00189_c0: L-Glutamine amidohydrolase | H2O + L-Glutamine -> NH3 + L-Glutamate | cytosol | 3.5.1.2, 3.5.1.38, 6.3.5.4 | CCZ05581.1 or CCZ05863.1 or CCZ05580.1 or CCZ08818.1 | -
rxn00113_c0: Carbon-dioxide:ammonia ligase (ADP-forming,carbamate-phosphorylating) | H2O + 2 ATP + CO2 + NH3 -> Carbamoylphosphate + 2 ADP + Phosphate + 3 H+ | cytosol | 6.3.4.16, 6.3.4.16- | CCZ07060.1 | -
rxn01434_c0: L-Citrulline:L-aspartate ligase (AMP-forming) | Citrulline + ATP + L-Aspartate -> PPi + AMP + 2 H+ + L-Argininosuccinate | cytosol | 6.3.4.5 | CCZ09172.1 | -
rxn00802_c0: 2-(Nomega-L-arginino)succinate arginine-lyase (fumarate-forming) | L-Argininosuccinate <-> L-Arginine + Fumarate | cytosol | 4.3.2.1 | CCZ08409.1 | -
rxn00503_c0: (S)-1-pyrroline-5-carboxylate:NAD+ oxidoreductase | 2 H2O + NAD + 1-Pyrroline-5-carboxylate -> NADH + L-Glutamate + H+ | cytosol | 1.5.1.12 | - | -

Genes: CCZ08774.1, CCZ08985.1, CCZ08409.1, CCZ05445.1, CCZ09645.1, CCZ08308.1, CCZ07060.1, CCZ05581.1, CCZ05863.1, CCZ05580.1, CCZ08818.1, CCZ07253.1, CCZ08546.1, CCZ08545.1, CCZ06498.1, CCZ07877.1, CCZ07345.1, CCZ09172.1